One subsystem of ecYeastGEM_LpH (SysBioChalmers/workshops), a genome-scale metabolic model of Saccharomyces cerevisiae S288C: 8 reactions and 2 genes.

1. phosphatidylinositol 3-kinase (1-16:0, 2-16:1), vacuolar membrane (No1)
   1-phosphatidyl-1D-myo-inositol (1-16:0, 2-16:1) [vacuolar membrane] + ATP [vacuolar membrane] + 1.7361 prot_P22219 [cytoplasm] + 1.7361 prot_P22543 [cytoplasm] => H+ [vacuolar membrane] + ADP [vacuolar membrane] + 1-phosphatidyl-1D-myo-inositol 3-phosphate (1-16:0, 2-16:1) [vacuolar membrane]
   Genes: VPS15 and VPS34

2. phosphatidylinositol 3-kinase (1-16:1, 2-16:1), vacuolar membrane (No1)
   ATP [vacuolar membrane] + 1-phosphatidyl-1D-myo-inositol (1-16:1, 2-16:1) [vacuolar membrane] + 1.7361 prot_P22219 [cytoplasm] + 1.7361 prot_P22543 [cytoplasm] => H+ [vacuolar membrane] + ADP [vacuolar membrane] + 1-phosphatidyl-1D-myo-inositol 3-phosphate (1-16:1, 2-16:1) [vacuolar membrane]
   Genes: VPS15 and VPS34

3. phosphatidylinositol 3-kinase (1-18:0, 2-16:1), vacuolar membrane (No1)
   ATP [vacuolar membrane] + 1-phosphatidyl-1D-myo-inositol (1-18:0, 2-16:1) [vacuolar membrane] + 1.7361 prot_P22219 [cytoplasm] + 1.7361 prot_P22543 [cytoplasm] => H+ [vacuolar membrane] + ADP [vacuolar membrane] + 1-phosphatidyl-1D-myo-inositol 3-phosphate (1-18:0, 2-16:1) [vacuolar membrane]
   Genes: VPS15 and VPS34

4. phosphatidylinositol 3-kinase (1-18:1, 2-16:1), vacuolar membrane (No1)
   ATP [vacuolar membrane] + 1-phosphatidyl-1D-myo-inositol (1-18:1, 2-16:1) [vacuolar membrane] + 1.7361 prot_P22219 [cytoplasm] + 1.7361 prot_P22543 [cytoplasm] => H+ [vacuolar membrane] + ADP [vacuolar membrane] + 1-phosphatidyl-1D-myo-inositol 3-phosphate (1-18:1, 2-16:1) [vacuolar membrane]
   Genes: VPS15 and VPS34

5. phosphatidylinositol 3-kinase (1-16:0, 2-18:1), vacuolar membrane (No1)
   ATP [vacuolar membrane] + 1-phosphatidyl-1D-myo-inositol (1-16:0, 2-18:1) [vacuolar membrane] + 1.7361 prot_P22219 [cytoplasm] + 1.7361 prot_P22543 [cytoplasm] => H+ [vacuolar membrane] + ADP [vacuolar membrane] + 1-phosphatidyl-1D-myo-inositol 3-phosphate (1-16:0, 2-18:1) [vacuolar membrane]
   Genes: VPS15 and VPS34

6. phosphatidylinositol 3-kinase (1-16:1, 2-18:1), vacuolar membrane (No1)
   ATP [vacuolar membrane] + 1-phosphatidyl-1D-myo-inositol (1-16:1, 2-18:1) [vacuolar membrane] + 1.7361 prot_P22219 [cytoplasm] + 1.7361 prot_P22543 [cytoplasm] => H+ [vacuolar membrane] + ADP [vacuolar membrane] + 1-phosphatidyl-1D-myo-inositol 3-phosphate (1-16:1, 2-18:1) [vacuolar membrane]
   Genes: VPS15 and VPS34

7. phosphatidylinositol 3-kinase (1-18:0, 2-18:1), vacuolar membrane (No1)
   ATP [vacuolar membrane] + 1-phosphatidyl-1D-myo-inositol (1-18:0, 2-18:1) [vacuolar membrane] + 1.7361 prot_P22219 [cytoplasm] + 1.7361 prot_P22543 [cytoplasm] => H+ [vacuolar membrane] + ADP [vacuolar membrane] + 1-phosphatidyl-1D-myo-inositol 3-phosphate (1-18:0, 2-18:1) [vacuolar membrane]
   Genes: VPS15 and VPS34

8. phosphatidylinositol 3-kinase (1-18:1, 2-18:1), vacuolar membrane (No1)
   ATP [vacuolar membrane] + 1-phosphatidyl-1D-myo-inositol (1-18:1, 2-18:1) [vacuolar membrane] + 1.7361 prot_P22219 [cytoplasm] + 1.7361 prot_P22543 [cytoplasm] => H+ [vacuolar membrane] + ADP [vacuolar membrane] + 1-phosphatidyl-1D-myo-inositol 3-phosphate (1-18:1, 2-18:1) [vacuolar membrane]
   Genes: VPS15 and VPS34

Subsystem: Autophagy - other